Transport, Outer Membrane Porin in an organism or community that the file does not name
Subsystem of GEM_coregenes_L_fermentum__in_MRS (Wannesvb/2025_GEMS_syncom_vagina), a genome-scale metabolic model of an organism or community that the file does not name. It holds 26 reactions and 1 gene.
The model file names no subsystems; reactions are grouped by the subsystem or pathway that their identifiers have in BiGG, VMH, KEGG or MetaCyc, so a group may be only a fragment of its pathway.

reaction | equation | compartment | EC | gene rule | PMID
CO2 transport via diffusion (extracellular to periplasm) | CO2 [extracellular space] <-> CO2 [periplasm] | several | - | none (spontaneous) | -
Iron (II) transport via diffusion (extracellular to periplasm) | Fe2+ [extracellular space] <-> Fe2+ [periplasm] | several | - | GCF_024054255_2_ASM2405425v2_protein_faa_WP_252772670_1 | -
H2O transport via diffusion (extracellular to periplasm) | H2O [extracellular space] <-> H2O [periplasm] | several | - | none (spontaneous) | -
Ammonia transport via diffusion (extracellular to periplasm) | Ammonium [extracellular space] <-> Ammonium [periplasm] | several | - | none (spontaneous) | -
Oxygen transport via diffusion (extracellular to periplasm) | O2 [extracellular space] <-> O2 [periplasm] | several | - | none (spontaneous) | -
Boundary reactions, extracellular space, both ways: Meso-2,6-Diaminoheptanedioate; 2-Oxoglutarate; L-Arginine; L-Aspartate; L-Cysteine; Sn-Glycero-3-phosphoethanolamine; Glycerophosphoglycerol; L-Glutamate; Glycine; L-Isoleucine; Potassium; Lactose; L-Lysine; L-Methionine; Manganese; Nickel; Ornithine; Putrescine; D-Ribose; Spermidine; L-Valine.